Metabolic pathways - Haliotis asinina (tropical abalone) (part 2 of 9)
KEGG pathway hasi01100
Organism: Haliotis asinina (tropical abalone) (Eukaryotes > Animals > other Protostomes > Mollusks)
Derived from the reference map by orthology, which does not show that the pathway is active here.
Only part of this genome's gene assignments is listed here.

## De novo purine biosynthesis, PRPP + glutamine => IMP (module M00048, complete in this genome)
4) 5'-Phosphoribosyl-N-formylglycinamide <=> 2-(Formamido)-N1-(5'-phosphoribosyl)acetamidine. ATP + 5'-Phosphoribosyl-N-formylglycinamide + L-Glutamine + H2O <=> ADP + Orthophosphate + 2-(Formamido)-N1-(5'-phosphoribosyl)acetamidine + L-Glutamate (R04463, EC 6.3.5.3). Catalysed by phosphoribosylformylglycinamidine synthase: 137272796.
5) 2-(Formamido)-N1-(5'-phosphoribosyl)acetamidine <=> Aminoimidazole ribotide. ATP + 2-(Formamido)-N1-(5'-phosphoribosyl)acetamidine <=> ADP + Orthophosphate + Aminoimidazole ribotide (R04208, EC 6.3.3.1). Catalysed by phosphoribosylamine--glycine ligase / phosphoribosylglycinamide formyltransferase / phosphoribosylformylglycinamidine cyclo-ligase: 137268670.
6) Aminoimidazole ribotide <=> 5-Carboxyamino-1-(5-phospho-D-ribosyl)imidazole. Reaction R07404.
7) 5-Carboxyamino-1-(5-phospho-D-ribosyl)imidazole <=> 1-(5-Phospho-D-ribosyl)-5-amino-4-imidazolecarboxylate. Reaction R07405.
- Alternative to steps 6-7: Aminoimidazole ribotide <=> 1-(5-Phospho-D-ribosyl)-5-amino-4-imidazolecarboxylate. 1-(5-Phospho-D-ribosyl)-5-amino-4-imidazolecarboxylate <=> Aminoimidazole ribotide + CO2 (R04209, EC 4.1.1.21). Catalysed by phosphoribosylaminoimidazole carboxylase / phosphoribosylaminoimidazole-succinocarboxamide synthase: 137274450.
8) 1-(5-Phospho-D-ribosyl)-5-amino-4-imidazolecarboxylate <=> 1-(5'-Phosphoribosyl)-5-amino-4-(N-succinocarboxamide)-imidazole. ATP + 1-(5-Phospho-D-ribosyl)-5-amino-4-imidazolecarboxylate + L-Aspartate <=> ADP + Orthophosphate + 1-(5'-Phosphoribosyl)-5-amino-4-(N-succinocarboxamide)-imidazole (R04591, EC 6.3.2.6). Catalysed by phosphoribosylaminoimidazole carboxylase / phosphoribosylaminoimidazole-succinocarboxamide synthase: 137274450.
9) 1-(5'-Phosphoribosyl)-5-amino-4-(N-succinocarboxamide)-imidazole <=> 1-(5'-Phosphoribosyl)-5-amino-4-imidazolecarboxamide. 1-(5'-Phosphoribosyl)-5-amino-4-(N-succinocarboxamide)-imidazole <=> Fumarate + 1-(5'-Phosphoribosyl)-5-amino-4-imidazolecarboxamide (R04559, EC 4.3.2.2). Catalysed by adenylosuccinate lyase: 137285270.
10) 1-(5'-Phosphoribosyl)-5-amino-4-imidazolecarboxamide <=> 1-(5'-Phosphoribosyl)-5-formamido-4-imidazolecarboxamide. 10-Formyltetrahydrofolate + 1-(5'-Phosphoribosyl)-5-amino-4-imidazolecarboxamide <=> Tetrahydrofolate + 1-(5'-Phosphoribosyl)-5-formamido-4-imidazolecarboxamide (R04560, EC 2.1.2.3). Catalysed by phosphoribosylaminoimidazolecarboxamide formyltransferase / IMP cyclohydrolase: 137299149.
11) 1-(5'-Phosphoribosyl)-5-formamido-4-imidazolecarboxamide <=> IMP. IMP + H2O <=> 1-(5'-Phosphoribosyl)-5-formamido-4-imidazolecarboxamide (R01127, EC 3.5.4.10). Catalysed by phosphoribosylaminoimidazolecarboxamide formyltransferase / IMP cyclohydrolase: 137299149.

## Glycolysis (Embden-Meyerhof pathway), glucose => pyruvate (module M00001, complete in this genome)
1) alpha-D-Glucose <=> alpha-D-Glucose 6-phosphate. ATP + alpha-D-Glucose <=> ADP + alpha-D-Glucose 6-phosphate (R01786, EC 2.7.1.1). Catalysed by hexokinase: 137266029, 137266031, 137286334. Alternatively: alpha-D-Glucose + ADP <=> alpha-D-Glucose 6-phosphate + AMP (R09085, EC 2.7.1.147). Catalysed by ADP-dependent glucokinase: 137278130.
2) alpha-D-Glucose 6-phosphate <=> D-Fructose 6-phosphate. Reaction R13199 (137258972), as in step 9 of module M00004.
3) D-Fructose 6-phosphate <=> D-Fructose 1,6-bisphosphate. ATP + D-Fructose 6-phosphate <=> ADP + D-Fructose 1,6-bisphosphate (R00756, EC 2.7.1.11). Catalysed by 6-phosphofructokinase 1: 137277525.
4) D-Fructose 1,6-bisphosphate <=> Glycerone phosphate + D-Glyceraldehyde 3-phosphate (R01068, EC 4.1.2.13). Catalysed by fructose-bisphosphate aldolase, class I: 137298961.
5) Glycerone phosphate <=> D-Glyceraldehyde 3-phosphate. D-Glyceraldehyde 3-phosphate <=> Glycerone phosphate (R01015, EC 5.3.1.1). Catalysed by triosephosphate isomerase (TIM): 137267578.
6) D-Glyceraldehyde 3-phosphate <=> 3-Phospho-D-glyceroyl phosphate. D-Glyceraldehyde 3-phosphate + Orthophosphate + NAD+ <=> 3-Phospho-D-glyceroyl phosphate + NADH + H+ (R01061, EC 1.2.1.12). Catalysed by glyceraldehyde 3-phosphate dehydrogenase (phosphorylating): 137267572.
7) 3-Phospho-D-glyceroyl phosphate <=> 3-Phospho-D-glycerate. ATP + 3-Phospho-D-glycerate <=> ADP + 3-Phospho-D-glyceroyl phosphate (R01512, EC 2.7.2.3). Catalysed by phosphoglycerate kinase: 137295632.
8) 3-Phospho-D-glycerate <=> 2-Phospho-D-glycerate. 2-Phospho-D-glycerate <=> 3-Phospho-D-glycerate (R01518, EC 5.4.2.11). Catalysed by 2,3-bisphosphoglycerate-dependent phosphoglycerate mutase: 137264843.
9) 2-Phospho-D-glycerate <=> Phosphoenolpyruvate. 2-Phospho-D-glycerate <=> Phosphoenolpyruvate + H2O (R00658, EC 4.2.1.11). Catalysed by enolase 1/2/3: 137268387; enolase 4: 137266058.
10) Phosphoenolpyruvate <=> Pyruvate. Reaction R00200.

## Lysine degradation, lysine => saccharopine => acetoacetyl-CoA (module M00032, complete in this genome)
1) L-Lysine <=> N6-(L-1,3-Dicarboxypropyl)-L-lysine. N6-(L-1,3-Dicarboxypropyl)-L-lysine + NADP+ + H2O <=> L-Lysine + 2-Oxoglutarate + NADPH + H+ (R00716, EC 1.5.1.8). Catalysed by alpha-aminoadipic semialdehyde synthase: 137295597.
2) N6-(L-1,3-Dicarboxypropyl)-L-lysine <=> L-2-Aminoadipate 6-semialdehyde. N6-(L-1,3-Dicarboxypropyl)-L-lysine + NAD+ + H2O <=> L-Glutamate + L-2-Aminoadipate 6-semialdehyde + NADH + H+ (R02313, EC 1.5.1.9). Catalysed by alpha-aminoadipic semialdehyde synthase: 137295597.
3) L-2-Aminoadipate 6-semialdehyde <=> L-2-Aminoadipate. L-2-Aminoadipate 6-semialdehyde + NAD+ + H2O <=> L-2-Aminoadipate + NADH + H+ (R03102, EC 1.2.1.31). Catalysed by aldehyde dehydrogenase family 7 member A1: 137278564. Alternatively: L-2-Aminoadipate 6-semialdehyde + NADP+ + H2O <=> L-2-Aminoadipate + NADPH + H+ (R03103, EC 1.2.1.31). Catalysed by aldehyde dehydrogenase family 7 member A1: 137278564.
4) L-2-Aminoadipate <=> 2-Oxoadipate. Reaction R01939.
5) 2-Oxoadipate + Enzyme N6-(lipoyl)lysine => [Dihydrolipoyllysine-residue succinyltransferase] S-glutaryldihydrolipoyllysine. 2-Oxoadipate + Enzyme N6-(lipoyl)lysine <=> [Dihydrolipoyllysine-residue succinyltransferase] S-glutaryldihydrolipoyllysine + CO2 (R01940, EC 1.2.4.-). Catalysed by 2-oxoadipate dehydrogenase E1 component: 137294622. Alternatively: 2-Oxoadipate + Thiamin diphosphate <=> 4-Carboxy-1-hydroxybutyryl-ThPP + CO2 (R13166, EC 1.2.4.-). Catalysed by 2-oxoadipate dehydrogenase E1 component: 137294622. Then: 4-Carboxy-1-hydroxybutyryl-ThPP + Enzyme N6-(lipoyl)lysine <=> [Dihydrolipoyllysine-residue succinyltransferase] S-glutaryldihydrolipoyllysine + Thiamin diphosphate (R13167, EC 1.2.4.-). Catalysed by 2-oxoadipate dehydrogenase E1 component: 137294622.
6) [Dihydrolipoyllysine-residue succinyltransferase] S-glutaryldihydrolipoyllysine => Glutaryl-CoA. Glutaryl-CoA + Enzyme N6-(dihydrolipoyl)lysine <=> CoA + [Dihydrolipoyllysine-residue succinyltransferase] S-glutaryldihydrolipoyllysine (R02571, EC 2.3.1.61). Catalysed by 2-oxoglutarate dehydrogenase E2 component (dihydrolipoamide succinyltransferase): 137293609.
- Alternative to steps 5-6: 2-Oxoadipate <=> Glutaryl-CoA. 2-Oxoadipate + CoA + NAD+ <=> Glutaryl-CoA + CO2 + NADH + H+ (R01933, EC 1.2.1.-). Catalysed by dihydrolipoyl dehydrogenase: 137295533; 2-oxoglutarate dehydrogenase E2 component (dihydrolipoamide succinyltransferase): 137293609; 2-oxoadipate dehydrogenase E1 component: 137294622.
7) New starting compound: Enzyme N6-(dihydrolipoyl)lysine <=> Enzyme N6-(lipoyl)lysine. Reaction R07618 (137295533), as in step 6 of module M00009.
8) From the product of step 6: Glutaryl-CoA <=> Crotonoyl-CoA. Glutaryl-CoA + Electron-transferring flavoprotein <=> Crotonoyl-CoA + Reduced electron-transferring flavoprotein + CO2 (R02488, EC 1.3.8.6). Catalysed by glutaryl-CoA dehydrogenase: 137290925.
9) Crotonoyl-CoA <=> (S)-3-Hydroxybutanoyl-CoA. Reaction R03026 (137283449, 137256337, 137291767), as in step 26 of module M00087.
10) (S)-3-Hydroxybutanoyl-CoA <=> Acetoacetyl-CoA. Reaction R01975 (137283594, 137256337), as in step 27 of module M00087.

## Leucine degradation, leucine => acetoacetate + acetyl-CoA (module M00036, complete in this genome)
1) L-Leucine <=> 4-Methyl-2-oxopentanoate. L-Leucine + 2-Oxoglutarate <=> 4-Methyl-2-oxopentanoate + L-Glutamate (R01090, EC 2.6.1.42). Catalysed by branched-chain amino acid aminotransferase: 137261087.
2) 4-Methyl-2-oxopentanoate + Enzyme N6-(lipoyl)lysine => [Dihydrolipoyllysine-residue (2-methylpropanoyl)transferase] S-(3-methylbutanoyl)dihydrolipoyllysine. 4-Methyl-2-oxopentanoate + Thiamin diphosphate <=> 3-Methyl-1-hydroxybutyl-ThPP + CO2 (R07601, EC 1.2.4.4). Catalysed by 2-oxoisovalerate dehydrogenase E1 component subunit alpha: 137293588; 2-oxoisovalerate dehydrogenase E1 component subunit beta: 137288106. Then: 3-Methyl-1-hydroxybutyl-ThPP + Enzyme N6-(lipoyl)lysine <=> [Dihydrolipoyllysine-residue (2-methylpropanoyl)transferase] S-(3-methylbutanoyl)dihydrolipoyllysine + Thiamin diphosphate (R07602, EC 1.2.4.4). Catalysed by 2-oxoisovalerate dehydrogenase E1 component subunit alpha: 137293588; 2-oxoisovalerate dehydrogenase E1 component subunit beta: 137288106.
3) [Dihydrolipoyllysine-residue (2-methylpropanoyl)transferase] S-(3-methylbutanoyl)dihydrolipoyllysine <=> 3-Methylbutanoyl-CoA + Enzyme N6-(dihydrolipoyl)lysine. 3-Methylbutanoyl-CoA + Enzyme N6-(dihydrolipoyl)lysine <=> CoA + [Dihydrolipoyllysine-residue (2-methylpropanoyl)transferase] S-(3-methylbutanoyl)dihydrolipoyllysine (R04097, EC 2.3.1.168). Catalysed by 2-oxoisovalerate dehydrogenase E2 component (dihydrolipoyl transacylase): 137290300.
4) Enzyme N6-(dihydrolipoyl)lysine <=> Enzyme N6-(lipoyl)lysine. Reaction R07618 (137295533), as in step 6 of module M00009.
5) From the product of step 3: 3-Methylbutanoyl-CoA <=> 3-Methylcrotonyl-CoA. 3-Methylbutanoyl-CoA + FAD <=> 3-Methylcrotonyl-CoA + FADH2 (R04095, EC 1.3.8.7). Catalysed by acyl-CoA dehydrogenase: 137273830.
6) 3-Methylcrotonyl-CoA <=> 3-Methylglutaconyl-CoA. ATP + 3-Methylcrotonyl-CoA + HCO3- <=> ADP + Orthophosphate + 3-Methylglutaconyl-CoA (R04138, EC 6.4.1.4). Catalysed by 3-methylcrotonyl-CoA carboxylase alpha subunit: 137256274.
7) 3-Methylglutaconyl-CoA <=> (S)-3-Hydroxy-3-methylglutaryl-CoA. (S)-3-Hydroxy-3-methylglutaryl-CoA <=> 3-Methylglutaconyl-CoA + H2O (R02085, EC 4.2.1.18). Catalysed by methylglutaconyl-CoA hydratase: 137295666.
8) (S)-3-Hydroxy-3-methylglutaryl-CoA <=> Acetoacetate. (S)-3-Hydroxy-3-methylglutaryl-CoA <=> Acetyl-CoA + Acetoacetate (R01360, EC 4.1.3.4). Catalysed by hydroxymethylglutaryl-CoA lyase: 137277090.

## Gluconeogenesis, oxaloacetate => fructose-6P (module M00003, complete in this genome)
1) Oxaloacetate <=> Phosphoenolpyruvate. GTP + Oxaloacetate <=> GDP + Phosphoenolpyruvate + CO2 (R00431, EC 4.1.1.32). Catalysed by phosphoenolpyruvate carboxykinase (GTP): 137258929. Alternatively: ITP + Oxaloacetate <=> IDP + Phosphoenolpyruvate + CO2 (R00726, EC 4.1.1.32). Catalysed by phosphoenolpyruvate carboxykinase (GTP): 137258929.
2) Phosphoenolpyruvate <=> 2-Phospho-D-glycerate. Reaction R00658 (137268387, 137266058), as in step 9 of module M00001.
3) 2-Phospho-D-glycerate <=> 3-Phospho-D-glycerate. Reaction R01518 (137264843), as in step 8 of module M00001.
4) 3-Phospho-D-glycerate <=> 3-Phospho-D-glyceroyl phosphate. Reaction R01512 (137295632), as in step 7 of module M00001.
5) 3-Phospho-D-glyceroyl phosphate <=> D-Glyceraldehyde 3-phosphate. Reaction R01061 (137267572), as in step 6 of module M00001.
6) D-Glyceraldehyde 3-phosphate <=> Glycerone phosphate. Reaction R01015 (137267578), as in step 5 of module M00001.
7) Glycerone phosphate + D-Glyceraldehyde 3-phosphate <=> D-Fructose 1,6-bisphosphate. Reaction R01068 (137298961), as in step 4 of module M00001.
8) D-Fructose 1,6-bisphosphate <=> D-Fructose 6-phosphate. D-Fructose 1,6-bisphosphate + H2O <=> D-Fructose 6-phosphate + Orthophosphate (R00762, EC 3.1.3.11). Catalysed by fructose-1,6-bisphosphatase I: 137277778.

## Adenine ribonucleotide degradation, AMP => Urate (module M00958, complete in this genome)
1) AMP <=> IMP. AMP + H2O <=> IMP + Ammonia (R00181, EC 3.5.4.6). Catalysed by AMP deaminase: 137290079.
2) IMP <=> Inosine. IMP + H2O <=> Inosine + Orthophosphate (R01126, EC 3.1.3.5). Catalysed by 5'-nucleotidase: 137259060; 5'-nucleotidase: 137286578, 137288090.
3) From the substrate of step 1: AMP <=> Adenosine. AMP + H2O <=> Adenosine + Orthophosphate (R00183, EC 3.1.3.5). Catalysed by 5'-nucleotidase: 137259060; 5'-nucleotidase: 137286578, 137288090.
4) Adenosine <=> Inosine. Adenosine + H2O <=> Inosine + Ammonia (R01560, EC 3.5.4.4). Catalysed by adenosine deaminase: 137277188; purine-nucleoside/S-methyl-5'-thioadenosine phosphorylase / adenosine deaminase: 137278470; adenosine deaminase CECR1: 137257962.
5) Inosine <=> Hypoxanthine. Inosine + Orthophosphate <=> Hypoxanthine + alpha-D-Ribose 1-phosphate (R01863, EC 2.4.2.1). Catalysed by purine-nucleoside phosphorylase: 137294025; purine-nucleoside/S-methyl-5'-thioadenosine phosphorylase / adenosine deaminase: 137278470.
6) Hypoxanthine <=> Xanthine. Hypoxanthine + NAD+ + H2O <=> Xanthine + NADH + H+ (R01768, EC 1.17.1.4). Catalysed by xanthine dehydrogenase/oxidase: 137260850, 137262150, 137262154, 137283433, 137284041, 137285287, 137285306, 137294031. Alternatively: Hypoxanthine + Oxygen + H2O <=> Xanthine + Hydrogen peroxide (R01769, EC 1.17.3.2). Catalysed by xanthine dehydrogenase/oxidase: 137260850, 137262150, 137262154, 137283433, 137284041, 137285287, 137285306, 137294031.
7) Xanthine <=> Urate. Xanthine + NAD+ + H2O <=> Urate + NADH + H+ (R02103, EC 1.17.1.4). Catalysed by xanthine dehydrogenase/oxidase: 137260850, 137262150, 137262154, 137283433, 137284041, 137285287, 137285306, 137294031. Alternatively: Xanthine + H2O + Oxygen <=> Urate + Hydrogen peroxide (R02107, EC 1.17.3.2). Catalysed by xanthine dehydrogenase/oxidase: 137260850, 137262150, 137262154, 137283433, 137284041, 137285287, 137285306, 137294031.

## Deoxyribonucleotide biosynthesis, ADP/GDP/CDP/UDP => dATP/dGTP/dCTP/dUTP (module M00053, complete in this genome)
1) ADP <=> dADP. dADP + Thioredoxin disulfide + H2O <=> Thioredoxin + ADP (R02017, EC 1.17.4.1). Catalysed by ribonucleoside-diphosphate reductase subunit M1: 137273937; ribonucleoside-diphosphate reductase subunit M2: 137291887.
2) dADP <=> dATP. ATP + dADP <=> ADP + dATP (R01137, EC 2.7.4.6). Catalysed by adenylate/nucleoside-diphosphate kinase: 137286500.
3) New starting compound: GDP <=> dGDP. dGDP + Thioredoxin disulfide + H2O <=> GDP + Thioredoxin (R02019, EC 1.17.4.1). Catalysed by ribonucleoside-diphosphate reductase subunit M1: 137273937; ribonucleoside-diphosphate reductase subunit M2: 137291887.
4) dGDP <=> dGTP. ATP + dGDP <=> ADP + dGTP (R01857, EC 2.7.4.6). Catalysed by adenylate/nucleoside-diphosphate kinase: 137286500.
5) New starting compound: CDP <=> dCDP. dCDP + Thioredoxin disulfide + H2O <=> Thioredoxin + CDP (R02024, EC 1.17.4.1). Catalysed by ribonucleoside-diphosphate reductase subunit M1: 137273937; ribonucleoside-diphosphate reductase subunit M2: 137291887.
6) dCDP <=> dCTP. ATP + dCDP <=> ADP + dCTP (R02326, EC 2.7.4.6). Catalysed by adenylate/nucleoside-diphosphate kinase: 137286500.
7) New starting compound: UDP <=> dUDP. dUDP + Thioredoxin disulfide + H2O <=> Thioredoxin + UDP (R02018, EC 1.17.4.1). Catalysed by ribonucleoside-diphosphate reductase subunit M1: 137273937; ribonucleoside-diphosphate reductase subunit M2: 137291887.
8) dUDP <=> dUTP. ATP + dUDP <=> ADP + dUTP (R02331, EC 2.7.4.6). Catalysed by adenylate/nucleoside-diphosphate kinase: 137286500.

## NAD biosynthesis, tryptophan => quinolinate => NAD (module M00912, complete in this genome)
1) L-Tryptophan <=> L-Formylkynurenine. L-Tryptophan + Oxygen <=> L-Formylkynurenine (R00678, EC 1.13.11.52). Catalysed by indoleamine 2,3-dioxygenase: 137294771.
2) L-Formylkynurenine <=> L-Kynurenine. L-Formylkynurenine + H2O <=> Formate + L-Kynurenine (R01959, EC 3.5.1.9). Catalysed by arylformamidase: 137273752.
3) L-Kynurenine <=> 3-Hydroxy-L-kynurenine. L-Kynurenine + Oxygen + NADPH + H+ <=> 3-Hydroxy-L-kynurenine + NADP+ + H2O (R01960, EC 1.14.13.9). Catalysed by kynurenine 3-monooxygenase: 137293990.
4) 3-Hydroxy-L-kynurenine <=> 3-Hydroxyanthranilate. 3-Hydroxy-L-kynurenine + H2O <=> 3-Hydroxyanthranilate + L-Alanine (R02668, EC 3.7.1.3). Catalysed by kynureninase: 137277460.
5) 3-Hydroxyanthranilate <=> 2-Amino-3-carboxymuconate semialdehyde. 3-Hydroxyanthranilate + Oxygen <=> 2-Amino-3-carboxymuconate semialdehyde (R02665, EC 1.13.11.6). Catalysed by 3-hydroxyanthranilate 3,4-dioxygenase: 137294720.
6) 2-Amino-3-carboxymuconate semialdehyde <=> Quinolinate. Quinolinate + H2O <=> 2-Amino-3-carboxymuconate semialdehyde (R04293). Non-enzymatic.
7) Quinolinate <=> Nicotinate D-ribonucleotide. Nicotinate D-ribonucleotide + Diphosphate + CO2 <=> Quinolinate + 5-Phospho-alpha-D-ribose 1-diphosphate (R03348, EC 2.4.2.19). Catalysed by nicotinate-nucleotide pyrophosphorylase (carboxylating): 137296519.
8) Nicotinate D-ribonucleotide <=> Deamino-NAD+. ATP + Nicotinate D-ribonucleotide <=> Diphosphate + Deamino-NAD+ (R03005, EC 2.7.7.1, 2.7.7.18). Catalysed by nicotinamide mononucleotide adenylyltransferase: 137264816.
9) Deamino-NAD+ <=> NAD+. ATP + Deamino-NAD+ + L-Glutamine + H2O <=> AMP + Diphosphate + NAD+ + L-Glutamate (R00257, EC 6.3.5.1). Catalysed by NAD+ synthase (glutamine-hydrolysing): 137288275.

## Ubiquinone biosynthesis, eukaryotes, 4-hydroxybenzoate + polyprenyl-PP => ubiquinone (module M00128, complete in this genome)
1) 4-Hydroxybenzoate + all-trans-Polyprenyl diphosphate <=> 4-Hydroxy-3-polyprenylbenzoate. all-trans-Polyprenyl diphosphate + 4-Hydroxybenzoate <=> 4-Hydroxy-3-polyprenylbenzoate + Diphosphate (R05000, EC 2.5.1.39). Catalysed by 4-hydroxybenzoate polyprenyltransferase: 137296359.
2) 4-Hydroxy-3-polyprenylbenzoate <=> 3,4-Dihydroxy-5-polyprenylbenzoate. 4-Hydroxy-3-polyprenylbenzoate + 2 Reduced [2Fe-2S] ferredoxin + Oxygen + 2 H+ <=> 3,4-Dihydroxy-5-polyprenylbenzoate + 2 Oxidized [2Fe-2S] ferredoxin + H2O (R08770, EC 1.14.15.45). Catalysed by 4-hydroxy-3-polyprenylbenzoate 5-hydroxylase / 2-methoxy-6-polyprenylphenol 4-hydroxylase: 137293444.
3) 3,4-Dihydroxy-5-polyprenylbenzoate <=> 3-Methoxy-4-hydroxy-5-polyprenylbenzoate. 3,4-Dihydroxy-5-polyprenylbenzoate + S-Adenosyl-L-methionine <=> 3-Methoxy-4-hydroxy-5-polyprenylbenzoate + S-Adenosyl-L-homocysteine (R08771, EC 2.1.1.114). Catalysed by polyprenyldihydroxybenzoate methyltransferase / 3-demethylubiquinol 3-O-methyltransferase: 137288098.
4) 3-Methoxy-4-hydroxy-5-polyprenylbenzoate <=> 2-Polyprenyl-6-methoxyphenol. 3-Methoxy-4-hydroxy-5-polyprenylbenzoate <=> 2-Polyprenyl-6-methoxyphenol + CO2 (R08772, EC 4.1.1.130). Catalysed by 4-hydroxy-3-methoxy-5-polyprenylbenzoate decarboxylase: 137272439.
5) 2-Polyprenyl-6-methoxyphenol <=> 2-Methoxy-6-all-trans-polyprenyl-1,4-benzoquinol. 2-Polyprenyl-6-methoxyphenol + 2 Reduced [2Fe-2S] ferredoxin + Oxygen + 2 H+ <=> 2-Methoxy-6-all-trans-polyprenyl-1,4-benzoquinol + 2 Oxidized [2Fe-2S] ferredoxin + H2O (R13426, EC 1.14.15.46). Catalysed by 4-hydroxy-3-polyprenylbenzoate 5-hydroxylase / 2-methoxy-6-polyprenylphenol 4-hydroxylase: 137293444.
6) 2-Methoxy-6-all-trans-polyprenyl-1,4-benzoquinol <=> 5-Methoxy-2-methyl-3-(all-trans-polyprenyl)benzene-1,4-diol. S-Adenosyl-L-methionine + 2-Methoxy-6-all-trans-polyprenyl-1,4-benzoquinol <=> S-Adenosyl-L-homocysteine + 5-Methoxy-2-methyl-3-(all-trans-polyprenyl)benzene-1,4-diol (R09737, EC 2.1.1.201). Catalysed by 2-methoxy-6-polyprenyl-1,4-benzoquinol methylase: 137254982.
7) 5-Methoxy-2-methyl-3-(all-trans-polyprenyl)benzene-1,4-diol => 2-Polyprenyl-3-methyl-6-methoxy-1,4-benzoquinone. Reaction R13456.
8) 2-Polyprenyl-3-methyl-6-methoxy-1,4-benzoquinone <=> 2-Polyprenyl-3-methyl-5-hydroxy-6-methoxy-1,4-benzoquinone. 2-Polyprenyl-3-methyl-6-methoxy-1,4-benzoquinone + NADH + Oxygen <=> 2-Polyprenyl-3-methyl-5-hydroxy-6-methoxy-1,4-benzoquinone + NAD+ + H2O (R13408, EC 1.14.13.253). Catalysed by 3-demethoxyubiquinone 3-hydroxylase (NADH): 137284652.
9) 2-Polyprenyl-3-methyl-5-hydroxy-6-methoxy-1,4-benzoquinone <=> Ubiquinone. 2-Polyprenyl-3-methyl-5-hydroxy-6-methoxy-1,4-benzoquinone + S-Adenosyl-L-methionine <=> Ubiquinone + S-Adenosyl-L-homocysteine (R08781, EC 2.1.1.64). Catalysed by polyprenyldihydroxybenzoate methyltransferase / 3-demethylubiquinol 3-O-methyltransferase: 137288098.

## Tryptophan metabolism, tryptophan => kynurenine => 2-aminomuconate (module M00038, complete in this genome)
1) L-Tryptophan <=> L-Formylkynurenine. Reaction R00678 (137294771), as in step 1 of module M00912.
2) L-Formylkynurenine <=> L-Kynurenine. Reaction R01959 (137273752), as in step 2 of module M00912.
3) L-Kynurenine <=> 3-Hydroxy-L-kynurenine. Reaction R01960 (137293990), as in step 3 of module M00912.
4) 3-Hydroxy-L-kynurenine <=> 3-Hydroxyanthranilate. Reaction R02668 (137277460), as in step 4 of module M00912.
5) 3-Hydroxyanthranilate <=> 2-Amino-3-carboxymuconate semialdehyde. Reaction R02665 (137294720), as in step 5 of module M00912.
6) 2-Amino-3-carboxymuconate semialdehyde <=> 2-Aminomuconate semialdehyde. 2-Amino-3-carboxymuconate semialdehyde <=> 2-Aminomuconate semialdehyde + CO2 (R04323, EC 4.1.1.45). Catalysed by aminocarboxymuconate-semialdehyde decarboxylase: 137256068.
7) 2-Aminomuconate semialdehyde <=> 2-Aminomuconate. 2-Aminomuconate semialdehyde + NAD+ + H2O <=> 2-Aminomuconate + H+ + NADH (R03889, EC 1.2.1.32). Catalysed by aminomuconate-semialdehyde dehydrogenase: 137277998.

## C5 isoprenoid biosynthesis, mevalonate pathway (module M00095, complete in this genome)
1) Acetyl-CoA <=> Acetoacetyl-CoA. Reaction R00238 (137286152, 137286965, 137262308, 137291769, 137255629), as in step 28 of module M00087.
2) Acetoacetyl-CoA + Acetyl-CoA <=> (S)-3-Hydroxy-3-methylglutaryl-CoA. (S)-3-Hydroxy-3-methylglutaryl-CoA + CoA <=> Acetyl-CoA + H2O + Acetoacetyl-CoA (R01978, EC 2.3.3.10). Catalysed by hydroxymethylglutaryl-CoA synthase: 137291559.
3) (S)-3-Hydroxy-3-methylglutaryl-CoA <=> (R)-Mevalonate. (R)-Mevalonate + CoA + 2 NADP+ <=> (S)-3-Hydroxy-3-methylglutaryl-CoA + 2 NADPH + 2 H+ (R02082, EC 1.1.1.34). Catalysed by hydroxymethylglutaryl-CoA reductase (NADPH): 137277615.
4) (R)-Mevalonate <=> (R)-5-Phosphomevalonate. ATP + (R)-Mevalonate <=> ADP + (R)-5-Phosphomevalonate (R02245, EC 2.7.1.36). Catalysed by mevalonate kinase: 137293948.
5) (R)-5-Phosphomevalonate <=> (R)-5-Diphosphomevalonate. ATP + (R)-5-Phosphomevalonate <=> ADP + (R)-5-Diphosphomevalonate (R03245, EC 2.7.4.2). Catalysed by phosphomevalonate kinase: 137278403.
6) (R)-5-Diphosphomevalonate <=> Isopentenyl diphosphate. ATP + (R)-5-Diphosphomevalonate <=> ADP + Orthophosphate + Isopentenyl diphosphate + CO2 (R01121, EC 4.1.1.33). Catalysed by diphosphomevalonate decarboxylase: 137259051.
7) Isopentenyl diphosphate <=> Dimethylallyl diphosphate (R01123, EC 5.3.3.2). Catalysed by isopentenyl-diphosphate Delta-isomerase: 137256287.

## Heme biosynthesis, animals and fungi, glycine => heme (module M00868, complete in this genome)
1) Glycine <=> 5-Aminolevulinate. Succinyl-CoA + Glycine <=> 5-Aminolevulinate + CoA + CO2 (R00830, EC 2.3.1.37). Catalysed by 5-aminolevulinate synthase: 137295645.
2) 5-Aminolevulinate <=> Porphobilinogen. 2 5-Aminolevulinate <=> Porphobilinogen + 2 H2O (R00036, EC 4.2.1.24). Catalysed by porphobilinogen synthase: 137273140.
3) Porphobilinogen <=> Hydroxymethylbilane. Reaction R00084.
4) Hydroxymethylbilane <=> Uroporphyrinogen III. Hydroxymethylbilane <=> Uroporphyrinogen III + H2O (R03165, EC 4.2.1.75). Catalysed by uroporphyrinogen-III synthase: 137266063.
5) Uroporphyrinogen III <=> Coproporphyrinogen III. Uroporphyrinogen III <=> Coproporphyrinogen III + 4 CO2 (R03197, EC 4.1.1.37). Catalysed by uroporphyrinogen decarboxylase: 137290936.
6) Coproporphyrinogen III <=> Protoporphyrinogen IX. Coproporphyrinogen III + Oxygen <=> Protoporphyrinogen IX + 2 CO2 + 2 H2O (R03220, EC 1.3.3.3). Catalysed by coproporphyrinogen III oxidase: 137286506.
7) Protoporphyrinogen IX <=> Protoporphyrin. Protoporphyrinogen IX + 3 Oxygen <=> Protoporphyrin + 3 Hydrogen peroxide (R03222, EC 1.3.3.4). Catalysed by protoporphyrinogen/coproporphyrinogen III oxidase: 137282757.
8) Protoporphyrin <=> Heme. Protoporphyrin + Fe2+ <=> Heme + 2 H+ (R00310, EC 4.98.1.1). Catalysed by protoporphyrin/coproporphyrin ferrochelatase: 137260470.

## Pyrimidine degradation, uracil => beta-alanine, thymine => 3-aminoisobutanoate (module M00046, complete in this genome)
1) Uracil <=> 5,6-Dihydrouracil. 5,6-Dihydrouracil + NADP+ <=> Uracil + NADPH + H+ (R00978, EC 1.3.1.2). Catalysed by dihydropyrimidine dehydrogenase (NADP+): 137290470.
2) 5,6-Dihydrouracil <=> 3-Ureidopropionate. 5,6-Dihydrouracil + H2O <=> 3-Ureidopropionate (R02269, EC 3.5.2.2). Catalysed by dihydropyrimidinase: 137261200.
3) 3-Ureidopropionate <=> beta-Alanine. 3-Ureidopropionate + H2O <=> beta-Alanine + CO2 + Ammonia (R00905, EC 3.5.1.6). Catalysed by beta-ureidopropionase: 137296312.
4) New starting compound: Thymine <=> (R)-5,6-Dihydrothymine. (R)-5,6-Dihydrothymine + NADP+ <=> Thymine + NADPH + H+ (R01415, EC 1.3.1.2). Catalysed by dihydropyrimidine dehydrogenase (NADP+): 137290470.
5) (R)-5,6-Dihydrothymine <=> (R)-3-Ureidoisobutyrate. (R)-5,6-Dihydrothymine + H2O <=> (R)-3-Ureidoisobutyrate (R03055, EC 3.5.2.2). Catalysed by dihydropyrimidinase: 137261200.
6) (R)-3-Ureidoisobutyrate <=> (R)-3-Amino-2-methylpropanoate. (R)-3-Ureidoisobutyrate + H2O <=> (R)-3-Amino-2-methylpropanoate + CO2 + Ammonia (R04666, EC 3.5.1.6). Catalysed by beta-ureidopropionase: 137296312.

## Pyrimidine deoxyribonucleotide biosynthesis, UDP => dTTP (module M00938, complete in this genome)
1) UDP <=> dUDP. Reaction R02018 (137273937, 137291887), as in step 7 of module M00053.
2) dUDP <=> dUTP. Reaction R02331 (137286500), as in step 8 of module M00053.
3) dUTP <=> dUMP. dUTP + H2O <=> dUMP + Diphosphate (R02100, EC 3.6.1.23). Catalysed by dUTP diphosphatase: 137260022.
4) dUMP <=> dTMP. dUMP + 5,10-Methylenetetrahydrofolate <=> Dihydrofolate + dTMP (R02101, EC 2.1.1.45). Catalysed by thymidylate synthase: 137260596.
5) dTMP <=> dTDP. ATP + dTMP <=> ADP + dTDP (R02094, EC 2.7.4.9). Catalysed by dTMP kinase: 137281518.
6) dTDP <=> dTTP. ATP + dTDP <=> ADP + dTTP (R02093, EC 2.7.4.6). Catalysed by adenylate/nucleoside-diphosphate kinase: 137286500.

## Urea cycle (module M00029, complete in this genome)
1) Ammonia <=> Carbamoyl phosphate. 2 ATP + Ammonia + CO2 + H2O <=> 2 ADP + Orthophosphate + Carbamoyl phosphate (R00149, EC 6.3.4.16). Catalysed by carbamoyl-phosphate synthase (ammonia): 137298909.
2) Carbamoyl phosphate + L-Ornithine <=> L-Citrulline. Carbamoyl phosphate + L-Ornithine <=> Orthophosphate + L-Citrulline (R01398, EC 2.1.3.3). Catalysed by ornithine carbamoyltransferase: 137286462.
3) L-Citrulline + L-Aspartate <=> N-(L-Arginino)succinate. ATP + L-Citrulline + L-Aspartate <=> AMP + Diphosphate + N-(L-Arginino)succinate (R01954, EC 6.3.4.5). Catalysed by argininosuccinate synthase: 137273719.
4) N-(L-Arginino)succinate <=> L-Arginine + Fumarate. N-(L-Arginino)succinate <=> Fumarate + L-Arginine (R01086, EC 4.3.2.1). Catalysed by argininosuccinate lyase: 137294144.
5) L-Arginine <=> L-Ornithine + Urea. L-Arginine + H2O <=> L-Ornithine + Urea (R00551, EC 3.5.3.1). Catalysed by arginase: 137293430.

## Guanine ribonucleotide biosynthesis, IMP => GDP,GTP (module M00050, complete in this genome)
1) IMP <=> Xanthosine 5'-phosphate. IMP + NAD+ + H2O <=> Xanthosine 5'-phosphate + NADH + H+ (R01130, EC 1.1.1.205). Catalysed by IMP dehydrogenase: 137296078.
2) Xanthosine 5'-phosphate <=> GMP. ATP + Xanthosine 5'-phosphate + Ammonia <=> AMP + Diphosphate + GMP (R01230, EC 6.3.5.2). Catalysed by GMP synthase (glutamine-hydrolysing): 137267873. Alternatively: ATP + Xanthosine 5'-phosphate + L-Glutamine + H2O <=> AMP + Diphosphate + GMP + L-Glutamate (R01231, EC 6.3.5.2). Catalysed by GMP synthase (glutamine-hydrolysing): 137267873.
3) GMP <=> GDP. ATP + GMP <=> ADP + GDP (R00332, EC 2.7.4.8). Catalysed by guanylate kinase: 137299146.
4) GDP <=> GTP. ATP + GDP <=> ADP + GTP (R00330, EC 2.7.4.6). Catalysed by adenylate/nucleoside-diphosphate kinase: 137286500.

## Pyrimidine ribonucleotide biosynthesis, UMP => UDP/UTP,CDP/CTP (module M00052, complete in this genome)
1) UMP <=> UDP. ATP + UMP <=> ADP + UDP (R00158, EC 2.7.4.14). Catalysed by UMP-CMP kinase: 137291405.
2) UDP <=> UTP. ATP + UDP <=> ADP + UTP (R00156, EC 2.7.4.6). Catalysed by adenylate/nucleoside-diphosphate kinase: 137286500.
3) UTP <=> CTP. ATP + UTP + Ammonia <=> ADP + Orthophosphate + CTP (R00571, EC 6.3.4.2). Catalysed by CTP synthase: 137287094. Alternatively: ATP + UTP + L-Glutamine + H2O <=> ADP + Orthophosphate + CTP + L-Glutamate (R00573, EC 6.3.4.2). Catalysed by CTP synthase: 137287094.
4) CTP <=> CDP. ATP + CDP <=> ADP + CTP (R00570, EC 2.7.4.6). Catalysed by adenylate/nucleoside-diphosphate kinase: 137286500.

## Coenzyme A biosynthesis, pantothenate => CoA (module M00120, complete in this genome)
1) Pantothenate <=> D-4'-Phosphopantothenate. ATP + Pantothenate <=> ADP + D-4'-Phosphopantothenate (R03018, EC 2.7.1.33). Catalysed by type II pantothenate kinase: 137265870.
2) D-4'-Phosphopantothenate <=> (R)-4'-Phosphopantothenoyl-L-cysteine. ATP + D-4'-Phosphopantothenate + L-Cysteine <=> AMP + Diphosphate + (R)-4'-Phosphopantothenoyl-L-cysteine (R04230, EC 6.3.2.51). Catalysed by phosphopantothenate---cysteine ligase (ATP): 137297702.
3) (R)-4'-Phosphopantothenoyl-L-cysteine <=> Pantetheine 4'-phosphate. (R)-4'-Phosphopantothenoyl-L-cysteine <=> Pantetheine 4'-phosphate + CO2 (R03269, EC 4.1.1.36). Catalysed by phosphopantothenoylcysteine decarboxylase: 137278620.
4) Pantetheine 4'-phosphate <=> Dephospho-CoA. ATP + Pantetheine 4'-phosphate <=> Diphosphate + Dephospho-CoA (R03035, EC 2.7.7.3). Catalysed by phosphopantetheine adenylyltransferase / dephospho-CoA kinase: 137258777.
5) Dephospho-CoA <=> CoA. ATP + Dephospho-CoA <=> ADP + CoA (R00130, EC 2.7.1.24). Catalysed by phosphopantetheine adenylyltransferase / dephospho-CoA kinase: 137258777.

## N-glycan precursor trimming (module M00073, complete in this genome)
1) (Glc)3 (GlcNAc)2 (Man)9 (Asn)1 <=> (Glc)2 (GlcNAc)2 (Man)9 (Asn)1. H2O + G00009 <=> beta-D-Glucose + G00171 (R05979, EC 3.2.1.106). Catalysed by mannosyl-oligosaccharide glucosidase: 137265712.
2) (Glc)2 (GlcNAc)2 (Man)9 (Asn)1 <=> (Glc)1 (GlcNAc)2 (Man)9 (Asn)1. H2O + G00171 <=> D-Glucose + G00010 (R05980, EC 3.2.1.207). Catalysed by mannosyl-oligosaccharide alpha-1,3-glucosidase: 137295390.
3) (Glc)1 (GlcNAc)2 (Man)9 (Asn)1 <=> (GlcNAc)2 (Man)9 (Asn)1. H2O + G00010 <=> D-Glucose + G00011 (R05981, EC 3.2.1.207). Catalysed by mannosyl-oligosaccharide alpha-1,3-glucosidase: 137295390.
4) (GlcNAc)2 (Man)9 (Asn)1 <=> (GlcNAc)2 (Man)8 (Asn)1. H2O + G00011 <=> D-Mannose + G10694 (R06722, EC 3.2.1.209). Catalysed by endoplasmic reticulum Man9GlcNAc2 1,2-alpha-mannosidase: 137273170.
5) (GlcNAc)2 (Man)8 (Asn)1 <=> (GlcNAc)2 (Man)5 (Asn)1. G10694 + 3 H2O <=> G00012 + 3 D-Mannose (R12479, EC 3.2.1.113). Catalysed by mannosyl-oligosaccharide alpha-1,2-mannosidase: 137286491.

## Heparan sulfate degradation (module M00078, complete in this genome)
1) Heparan sulfate <=> (GlcA)2 (GlcN)1 (GlcNAc)1 (LIdoA)1 (S)4. Heparan sulfate + H2O <=> Heparan sulfate + G13034 (R07811, EC 3.2.1.166). Catalysed by heparanase: 137267604, 137267605, 137268486.
2) (GlcA)2 (GlcN)1 (GlcNAc)1 (LIdoA)1 (S)4 <=> (GlcA)2 (GlcN)1 (GlcNAc)1 (LIdoA)1 (S)3. Reaction R07812.
3) (GlcA)2 (GlcN)1 (GlcNAc)1 (LIdoA)1 (S)3 <=> (GlcA)2 (GlcN)1 (GlcNAc)1 (S)3. Reaction R07813.
4) (GlcA)2 (GlcN)1 (GlcNAc)1 (S)3 <=> (GlcA)2 (GlcN)1 (GlcNAc)1 (S)2. G13036 + H2O <=> G13037 + Sulfate (R07814, EC 3.10.1.1). Catalysed by N-sulfoglucosamine sulfohydrolase: 137282280.
5) (GlcA)2 (GlcN)1 (GlcNAc)1 (S)2 <=> (GlcA)2 (GlcNAc)2 (S)2. Acetyl-CoA + G13037 <=> CoA + G13038 (R07815, EC 2.3.1.78). Catalysed by heparan-alpha-glucosaminide N-acetyltransferase: 137284868.
6) (GlcA)2 (GlcNAc)2 (S)2 <=> (GlcA)2 (GlcNAc)1 (S)2. G13038 + H2O <=> G13039 + N-Acetyl-D-glucosamine (R07816, EC 3.2.1.50). Catalysed by alpha-N-acetylglucosaminidase: 137290378.
7) (GlcA)2 (GlcNAc)1 (S)2 <=> (GlcA)2 (GlcNAc)1 (S)1. Reaction R07817.
8) (GlcA)2 (GlcNAc)1 (S)1 <=> (GlcA)1 (GlcNAc)1 (S)1. G13040 + H2O <=> G09660 + D-Glucuronate (R07818, EC 3.2.1.31). Catalysed by beta-glucuronidase: 137256340, 137284582.
9) (GlcA)1 (GlcNAc)1 (S)1 <=> (GlcA)1 (GlcNAc)1. Reaction R07819.

## Guanine ribonucleotide degradation, GMP => Urate (module M00959, complete in this genome)
1) GMP <=> Guanosine. GMP + H2O <=> Guanosine + Orthophosphate (R01227, EC 3.1.3.5). Catalysed by 5'-nucleotidase: 137259060; 5'-nucleotidase: 137286578, 137288090.
2) Guanosine <=> Guanine. Guanosine + Orthophosphate <=> Guanine + alpha-D-Ribose 1-phosphate (R02147, EC 2.4.2.1). Catalysed by purine-nucleoside phosphorylase: 137294025; purine-nucleoside/S-methyl-5'-thioadenosine phosphorylase / adenosine deaminase: 137278470.
3) Guanine <=> Xanthine. Guanine + H2O <=> Xanthine + Ammonia (R01676, EC 3.5.4.3). Catalysed by guanine deaminase: 137282551.
4) Xanthine <=> Urate. Reaction R02103 (137260850, 137262150, 137262154, 137283433, 137284041, 137285287, 137285306, 137294031), as in step 7 of module M00958. Alternatively: Reaction R02107 (137260850, 137262150, 137262154, 137283433, 137284041, 137285287, 137285306, 137294031), as in step 7 of module M00958.

## Adenine ribonucleotide biosynthesis, IMP => ADP,ATP (module M00049, complete in this genome)
1) IMP <=> N6-(1,2-Dicarboxyethyl)-AMP. GTP + IMP + L-Aspartate <=> GDP + Orthophosphate + N6-(1,2-Dicarboxyethyl)-AMP (R01135, EC 6.3.4.4). Catalysed by adenylosuccinate synthase: 137293559.
2) N6-(1,2-Dicarboxyethyl)-AMP <=> AMP. N6-(1,2-Dicarboxyethyl)-AMP <=> Fumarate + AMP (R01083, EC 4.3.2.2). Catalysed by adenylosuccinate lyase: 137285270.
3) AMP => ADP. ATP + AMP <=> 2 ADP (R00127, EC 2.7.4.3). Catalysed by adenylate kinase: 137278629; adenylate/nucleoside-diphosphate kinase: 137286500. Alternatively: Nucleoside triphosphate + AMP <=> NDP + ADP (R00333, EC 2.7.4.10). Catalysed by nucleoside-triphosphate--adenylate kinase: 137291531.
4) ADP <=> ATP. ATP + NDP <=> ADP + Nucleoside triphosphate (R00331, EC 2.7.4.6). Catalysed by adenylate/nucleoside-diphosphate kinase: 137286500.
